Lactobacillus acidophilus DSM 20242 (Tjmoutinho/Lactobacillus): Thiamine metabolism
Organism: Lactobacillus acidophilus DSM 20242
6 reactions and 5 genes.
The model file names no subsystems; reactions are grouped by the subsystem or pathway that their identifiers have in BiGG, VMH, KEGG or MetaCyc, so a group may be only a fragment of its pathway.

- ATP + Thiamin <-> AMP + TPP + H+ in the cytosol. ATP:thiamine diphosphotransferase (EC 2.7.6.2), encoded by 1226679_._3_._peg_._939.
- ATP + H+ + Thiamine phosphate <-> ADP + TPP in the cytosol. ATP:thiamin-phosphate phosphotransferase (EC 2.7.4.16), encoded by 1226679_._3_._peg_._805.
- H2O + Thiamin -> H+ + Toxopyrimidine + 4-Methyl-5--2-hydroxyethyl-thiazole in the cytosol. Thiamin hydrolase (EC 3.5.99.2), encoded by 1226679_._3_._peg_._1545.
- ATP + Toxopyrimidine <-> ADP + H+ + 4-Amino-5-phosphomethyl-2-methylpyrimidine in the cytosol. ATP:4-amino-5-hydroxymethyl-2-methylpyrimidine 5-phosphotransferase (EC 2.7.1.49), encoded by 1226679_._3_._peg_._1481.
- ATP + H+ + 4-Amino-5-phosphomethyl-2-methylpyrimidine <-> ADP + 4-Amino-2-methyl-5-diphosphomethylpyrimidine in the cytosol. ATP:4-amino-2-methyl-5-phosphomethylpyrimidine phosphotransferase (EC 2.7.4.7), encoded by 1226679_._3_._peg_._1481.
- Pyruvate + H+ + Glyceraldehyde3-phosphate -> CO2 + 1-deoxy-D-xylulose5-phosphate in the cytosol. 1-Deoxy-D-xylulose-5-phosphate pyruvate-lyase (carboxylating) (EC 2.2.1.7), encoded by 1226679_._3_._peg_._1919.